One subsystem of Path2Models BMID000000141772, a genome-scale metabolic model of Escherichia coli O45:K1 (strain S88 / ExPEC): 5 reactions and 6 genes.
The model assigns no subsystems; reactions are grouped by the KEGG pathway of their KEGG reaction, so a group may be only a fragment of its pathway. Arrows are two-way because the pipeline did not curate directions.

1. D-glyceraldehyde-3-phosphate aldose-ketose-isomerase, EC 5.3.1.1
   glycerone phosphate ⇌ D-glyceraldehyde 3-phosphate  (intracellular)
   Genes: ECS88_4369 or MetaCyc_GJWP_4347_MONOMER
   KEGG R01015

2. 1D-myo-Inositol 3-phosphate phosphohydrolase, EC 3.1.3.25
   H2O + 1D-myo-inositol 3-phosphate(2-) ⇌ myo-inositol + phosphate  (intracellular)
   Genes: ECS88_2709
   KEGG R01187

3. 1D-myo-Inositol 4-phosphate phosphohydrolase, EC 3.1.3.25
   H2O + 1D-myo-inositol 4-phosphate(2-) ⇌ myo-inositol + phosphate  (intracellular)
   Genes: ECS88_2709 or MetaCyc_GJWP_2701_MONOMER
   KEGG R01186

4. 1D-myo-Inositol 1-phosphate phosphohydrolase, EC 3.1.3.25
   H2O + 1D-myo-inositol 1-phosphate(2-) ⇌ myo-inositol + phosphate  (intracellular)
   Genes: ECS88_2709 or MetaCyc_GJWP_2701_MONOMER
   KEGG R01185

5. myo-inositol-hexakisphosphate 4-phosphohydrolase, EC 3.1.3.26, 3.1.3.62
   H2O + 1D-myo-inositol hexakisphosphate ⇌ 1D-myo-inositol 1,2,3,5,6-pentakisphosphate(10-) + phosphate  (intracellular)
   Genes: ECS88_1002 or MetaCyc_GJWP_1004_MONOMER
   KEGG R03372

Subsystem: Inositol phosphate metabolism